One subsystem of SGB_006 (petemeng/metagenomics-best-practices), a genome-scale metabolic model of an organism or community that the file does not name: 28 reactions and 10 genes.

1. Adenosine 5'-monophosphate phosphohydrolase, EC 3.1.3.5
   H2O + AMP → Phosphate + Adenosine  (cytosol)
   Genes: SGB_006__k141_29852_4 or SGB_006__k141_33055_8 or SGB_006__k141_48179_4 or SGB_006__k141_5637_1

2. Adenosine aminohydrolase, EC 3.5.4.4
   H2O + H+ + Adenosine → NH3 + Inosine  (cytosol)
   Genes: SGB_006__k141_11239_12 or SGB_006__k141_15312_1

3. inosine:phosphate alpha-D-ribosyltransferase, EC 2.4.2.1
   Phosphate + Inosine ⇌ Ribose 1-phosphate + HYXN  (cytosol)
   Genes: SGB_006__k141_15312_1 or SGB_006__k141_18186_2 or SGB_006__k141_27611_4 or SGB_006__k141_57119_2

4. Deoxyinosine:orthophosphate ribosyltransferase, EC 2.4.2.2, 2.4.2.4
   Phosphate + Deoxyinosine ⇌ HYXN + deoxyribose-1-phosphate  (cytosol)
   Genes: SGB_006__k141_15312_1 or SGB_006__k141_18186_2 or SGB_006__k141_27611_4 or SGB_006__k141_27611_6 or SGB_006__k141_57119_2

5. Deoxyguanosine:orthophosphate ribosyltransferase, EC 2.4.2.2, 2.4.2.4
   Phosphate + Deoxyguanosine ⇌ Guanine + deoxyribose-1-phosphate  (cytosol)
   Genes: SGB_006__k141_15312_1 or SGB_006__k141_18186_2 or SGB_006__k141_27611_4 or SGB_006__k141_27611_6 or SGB_006__k141_57119_2

6. guanosine:phosphate alpha-D-ribosyltransferase, EC 2.4.2.1
   Phosphate + Guanosine ⇌ Ribose 1-phosphate + Guanine  (cytosol)
   Genes: SGB_006__k141_15312_1 or SGB_006__k141_18186_2 or SGB_006__k141_27611_4 or SGB_006__k141_57119_2

7. Adenosine:phosphate alpha-D-ribosyltransferase, EC 2.4.2.1
   Phosphate + Adenosine ⇌ Adenine + Ribose 1-phosphate  (cytosol)
   Genes: SGB_006__k141_15312_1 or SGB_006__k141_18186_2 or SGB_006__k141_27611_4 or SGB_006__k141_57119_2

8. Deoxyadenosine:orthophosphate ribosyltransferase, EC 2.4.2.1
   Phosphate + Deoxyadenosine ⇌ Adenine + deoxyribose-1-phosphate  (cytosol)
   Genes: SGB_006__k141_15312_1 or SGB_006__k141_18186_2 or SGB_006__k141_27611_4 or SGB_006__k141_57119_2

9. deoxyuridine:orthophosphate 2-deoxy-D-ribosyltransferase, EC 2.4.2.2, 2.4.2.4
   Phosphate + Deoxyuridine ⇌ Uracil + deoxyribose-1-phosphate  (cytosol)
   Genes: SGB_006__k141_15312_1 or SGB_006__k141_18186_2 or SGB_006__k141_27611_4 or SGB_006__k141_27611_6 or SGB_006__k141_57119_2

10. purine-nucleoside:phosphate ribosyltransferase, EC 2.4.2.1
   Phosphate + Nebularine ⇌ Ribose 1-phosphate + Purine  (cytosol)
   Genes: SGB_006__k141_15312_1 or SGB_006__k141_18186_2 or SGB_006__k141_27611_4 or SGB_006__k141_57119_2

11. Cytidine-5'-monophosphate phosphohydrolase, EC 3.1.3.5
   H2O + CMP → Phosphate + Cytidine  (cytosol)
   Genes: SGB_006__k141_29852_4 or SGB_006__k141_33055_8 or SGB_006__k141_48179_4 or SGB_006__k141_5637_1

12. Uridine 5'-monophosphate phosphohydrolase, EC 3.1.3.5
   H2O + UMP → Phosphate + Uridine  (cytosol)
   Genes: SGB_006__k141_29852_4 or SGB_006__k141_33055_8 or SGB_006__k141_48179_4 or SGB_006__k141_5637_1

13. Inosine 5'-monophosphate phosphohydrolase, EC 3.1.3.5
   H2O + IMP → Phosphate + Inosine  (cytosol)
   Genes: SGB_006__k141_29852_4 or SGB_006__k141_33055_8 or SGB_006__k141_48179_4 or SGB_006__k141_5637_1

14. Guanosine 5'-monophosphate phosphohydrolase, EC 3.1.3.5
   H2O + GMP → Phosphate + Guanosine  (cytosol)
   Genes: SGB_006__k141_29852_4 or SGB_006__k141_33055_8 or SGB_006__k141_48179_4 or SGB_006__k141_5637_1

15. Thymidylate 5'-phosphohydrolase, EC 3.1.3.5
   H2O + dTMP → Phosphate + Thymidine  (cytosol)
   Genes: SGB_006__k141_29852_4 or SGB_006__k141_33055_8 or SGB_006__k141_48179_4 or SGB_006__k141_5637_1

16. 2'-Deoxycytidine 5'-monophosphate phosphohydrolase, EC 3.1.3.5
   H2O + dCMP → Phosphate + Deoxycytidine  (cytosol)
   Genes: SGB_006__k141_29852_4 or SGB_006__k141_33055_8 or SGB_006__k141_48179_4 or SGB_006__k141_5637_1

17. 2'-Deoxyguanosine 5'-monophosphate phosphohydrolase, EC 3.1.3.5
   H2O + dGMP → Phosphate + Deoxyguanosine  (cytosol)
   Genes: SGB_006__k141_29852_4 or SGB_006__k141_33055_8 or SGB_006__k141_48179_4 or SGB_006__k141_5637_1

18. 2'-Deoxyadenosine 5'-monophosphate phosphohydrolase, EC 3.1.3.5
   H2O + dAMP → Phosphate + Deoxyadenosine  (cytosol)
   Genes: SGB_006__k141_29852_4 or SGB_006__k141_33055_8 or SGB_006__k141_48179_4 or SGB_006__k141_5637_1

19. Deoxyadenosine aminohydrolase, EC 3.5.4.4
   H2O + H+ + Deoxyadenosine → NH3 + Deoxyinosine  (cytosol)
   Genes: SGB_006__k141_11239_12 or SGB_006__k141_15312_1

20. 2'-Deoxyuridine 5'-monophosphate phosphohydrolase, EC 3.1.3.5
   H2O + dUMP → Phosphate + Deoxyuridine  (cytosol)
   Genes: SGB_006__k141_29852_4 or SGB_006__k141_33055_8 or SGB_006__k141_48179_4 or SGB_006__k141_5637_1

21. Nicotinamide ribonucleotide phosphohydrolase, EC 3.1.3.5
   H2O + Nicotinamide ribonucleotide → Phosphate + N-Ribosylnicotinamide  (cytosol)
   Genes: SGB_006__k141_29852_4 or SGB_006__k141_33055_8 or SGB_006__k141_48179_4 or SGB_006__k141_5637_1

22. N-Ribosylnicotinamide:orthophosphate ribosyltransferase, EC 2.4.2.1
   Phosphate + N-Ribosylnicotinamide → H+ + Ribose 1-phosphate + Nicotinamide  (cytosol)
   Genes: SGB_006__k141_15312_1 or SGB_006__k141_18186_2 or SGB_006__k141_27611_4 or SGB_006__k141_57119_2

23. Xanthosine 5'-phosphate phosphohydrolase, EC 3.1.3.5
   H2O + XMP → Phosphate + Xanthosine  (cytosol)
   Genes: SGB_006__k141_29852_4 or SGB_006__k141_33055_8 or SGB_006__k141_48179_4 or SGB_006__k141_5637_1

24. Xanthosine:orthophosphate ribosyltransferase, EC 2.4.2.1
   Phosphate + Xanthosine → Ribose 1-phosphate + XAN  (cytosol)
   Genes: SGB_006__k141_15312_1 or SGB_006__k141_18186_2 or SGB_006__k141_27611_4 or SGB_006__k141_57119_2

25. Nicotinate D-ribonucleotide phosphohydrolase, EC 3.1.3.5
   H2O + Nicotinate ribonucleotide → Phosphate + Nicotinate D-ribonucleoside  (cytosol)
   Genes: SGB_006__k141_29852_4 or SGB_006__k141_33055_8 or SGB_006__k141_48179_4 or SGB_006__k141_5637_1

26. Nicotinate D-ribonucleoside:orthophosphate ribosyltransferase, EC 2.4.2.1
   Phosphate + Nicotinate D-ribonucleoside → H+ + Ribose 1-phosphate + Niacin  (cytosol)
   Genes: SGB_006__k141_15312_1 or SGB_006__k141_18186_2 or SGB_006__k141_27611_4 or SGB_006__k141_57119_2

27. 5'-ribonucleotide phosphohydrolase, EC 3.1.3.5
   H2O + 5'-Ribonucleotide → Phosphate + H+ + Ribonucleoside  (cytosol)
   Genes: SGB_006__k141_29852_4 or SGB_006__k141_33055_8 or SGB_006__k141_48179_4 or SGB_006__k141_5637_1

28. 5'-nucleotidase (dIMP), EC 3.1.3.5
   H2O + dIMP → Phosphate + Deoxyinosine  (cytosol)
   Genes: SGB_006__k141_29852_4 or SGB_006__k141_33055_8 or SGB_006__k141_48179_4 or SGB_006__k141_5637_1

Genes: SGB_006__k141_29852_4, SGB_006__k141_33055_8, SGB_006__k141_48179_4, SGB_006__k141_5637_1, SGB_006__k141_11239_12, SGB_006__k141_15312_1, SGB_006__k141_18186_2, SGB_006__k141_27611_4, SGB_006__k141_57119_2, SGB_006__k141_27611_6

Subsystem: adenosine nucleotides degradation II